lane122s000606_bin.3.o (franciscozorrilla/soil_auxo): Exchange and demand reactions
Organism: an organism or community that the file does not name
113 reactions.

Boundary reactions, cytosol, leaves the system: S-Adenosyl-4-methylthio-2-oxobutanoate; Lipoate (protein bound); Siroheme.

Boundary reactions, extracellular space, both ways: 2,5-diketo-D-gluconate; 2-Oxobutanoate; 4-Hydroxy-benzyl alcohol; 4-Hydroxybenzoate; 5-Dehydro-D-gluconate; 6-Phospho-D-gluconate; L Arabinitol; Acetaldehyde; N-Acetyl-D-mannosamine; R Acetoin; Adenosine; Ala L asp L; L-Alanine; N-Acetyl-D-glucosamine(anhydrous)N-Acetylmuramic acid; L-Arabinose; L-Arginine; R R 2 3 Butanediol; Biotin; Butanesulfonate; Benzoate; Benzaldehyde; Calcium; Cellobiose; Cys Gly; Choline; Chloride; CO2; Coenzyme A; Co2+; Cu+; Cytidine; Decanoate (n-C10:0); Deoxyribose; Deoxyuridine; Ethanesulfonate; Iron (Fe3+); Ferrypyoverdine P putida KT2440 specific; Glycerophosphoglycerol; D-Galactose; D-Glucosamine 6-phosphate; D-Glucose; D-Gluconate; L-Glutamine; Gly asn L; D-Glyceraldehyde; Glycine betaine; Glycerol; Reduced glutathione; H2O; Hydrogen sulfide; H+; Hexanesulfonate; L-Homoserine; Hexanoate (n-C6:0); L-Isoleucine; Myo-Inositol; Isethionate; Potassium; Lactose; L-Leucine; Lipoate; Alpha Methyl D glucoside; Maltohexaose; D-Mannose 1-phosphate; Beta Methylglucoside; Methanol; D-Methionine; L-Methionine; Magnesium; Manganese; Methanesulfonate; Ammonium; Nitrite; Nitrate; O2; Octanoate (n-C8:0); Ornithine; Oxalate; Phenylacetic acid; Phosphate; Pimelate; (R)-Pantothenate; Propanoyl phosphate; 1-Propanol; L-Proline; L-Prolinylglycine; Pentanoate; Putrescine; Pyoverdine P putida specific; D-Ribose; L-Rhamnose; Sulfur; Salmochelin-S4; Salmochelin-S4-Fe-III; D-Serine; Sulfite; Spermidine; Sulfoacetate; Taurine; Tetrathionate; L-Threonine; Toluene; Undecaprenyl diphosphate; Undecaprenyl phosphate; Urea; L-Valine; D-Xylose; Zinc.

Boundary reactions, extracellular space, leaves the system: Copper; Uracil.